Benzoate degradation - Methanothermobacter sp. KEPCO-1
KEGG pathway metk00362
Organism: Methanothermobacter sp. KEPCO-1 (Prokaryotes > Archaea > Methanobacteriota > Methanothermobacter)
Projected from a reference pathway through KEGG orthologs, so not all of it need apply to this organism.
Only part of this genome's gene assignments is listed here.
Class: Metabolism > Xenobiotics biodegradation and metabolism

[Reactions]
  2-Carboxy-2,5-dihydro-5-oxofuran-2-acetate <=> 2-Oxo-2,3-dihydrofuran-5-acetate. 2-Carboxy-2,5-dihydro-5-oxofuran-2-acetate <=> 2-Oxo-2,3-dihydrofuran-5-acetate + CO2 (R03470, EC 4.1.1.44). Catalysed by 4-carboxymuconolactone decarboxylase: FVF72_01135.
  Acetoacetyl-CoA => Acetyl-CoA. 2 Acetyl-CoA <=> CoA + Acetoacetyl-CoA (R00238, EC 2.3.1.9). Catalysed by acetyl-CoA C-acetyltransferase: FVF72_07580.
